EMBL GEMs Granulicatella adiacens ATCC 49175: Inorganic Ion Transport and Metabolism
Organism: Granulicatella adiacens ATCC 49175
17 reactions and 9 genes.
The model file names no subsystems; reactions are grouped by the subsystem or pathway that their identifiers have in BiGG, VMH, KEGG or MetaCyc, so a group may be only a fragment of its pathway.

reaction | equation | compartment | EC | gene rule | PMID
Chloride transport out via proton antiport (2:1) (periplasm) | H+ [cytosol] + 2 Chloride [periplasm] → 2 Chloride [cytosol] + H+ [periplasm] | several | - | K8O88_RS07110 | -
Iron (II) transport via ABC system (periplasm) | ATP [cytosol] + H2O [cytosol] + Fe2+ [periplasm] → ADP [cytosol] + Fe2+ [cytosol] + H+ [cytosol] + Phosphate [cytosol] | several | - | hflX | -
Ferroxidase | 4 Fe2+ + 4 H+ + O2 → 4 Fe3+ + 2 H2O | periplasm | 1.16.3.1 | K8O88_RS05910 | -
Potassium transport in via proton symport (periplasm) | H+ [periplasm] + Potassium [periplasm] → H+ [cytosol] + Potassium [cytosol] | several | - | trkA | -
Magnesium (Mg+2) ABC transporter (ubtake, periplasm) | ATP [cytosol] + H2O [cytosol] + Magnesium [periplasm] → ADP [cytosol] + H+ [cytosol] + Magnesium [cytosol] + Phosphate [cytosol] | several | 3.6.3.2 | mgtA or mgtE or K8O88_RS03490 or WP_039849188.1 | -
Ammonia reversible transport (periplasm) | Ammonium [periplasm] ⇌ Ammonium [cytosol] | several | - | none (spontaneous) | -
O2 transport via diffusion (periplasm) | O2 [periplasm] ⇌ O2 [cytosol] | several | - | none (spontaneous) | -
Phosphate transport via ABC system (uptake, periplasm) | ATP [cytosol] + H2O [cytosol] + Phosphate [periplasm] → ADP [cytosol] + H+ [cytosol] + 2 Phosphate [cytosol] | several | 3.6.3.27 | - | -
Zinc (Zn+2) ABC transporter, efflux (periplasm) | ATP [cytosol] + H2O [cytosol] + Zinc [cytosol] → ADP [cytosol] + H+ [cytosol] + Phosphate [cytosol] + Zinc [periplasm] | several | 3.6.3.5 | K8O88_RS05940 | -
Cadmium (Cd+2) ABC transporter (periplasm) | ATP [cytosol] + Cadmium [cytosol] + H2O [cytosol] → ADP [cytosol] + H+ [cytosol] + Phosphate [cytosol] + Cadmium [periplasm] | several | 3.6.3.46 | K8O88_RS05940 | -
Cadmium (+2) transport in via permease (no H+) | Cadmium [periplasm] → Cadmium [cytosol] | several | - | - | -
Cobalt (Co+2) ABC transporter (periplasm) | ATP [cytosol] + Co2+ [cytosol] + H2O [cytosol] → ADP [cytosol] + H+ [cytosol] + Phosphate [cytosol] + Co2+ [periplasm] | several | - | K8O88_RS05940 | -
Cobalt II transport via ABC system periplasm I | ATP [cytosol] + H2O [cytosol] + Co2+ [periplasm] → ADP [cytosol] + Co2+ [cytosol] + H+ [cytosol] + Phosphate [cytosol] | several | - | - | -
Copper (Cu+2) ABC transporter (periplasm) | ATP [cytosol] + Cu2+ [cytosol] + H2O [cytosol] → ADP [cytosol] + H+ [cytosol] + Phosphate [cytosol] + Cu2+ [periplasm] | several | 3.6.3.4 | K8O88_RS05940 | -
Copper transport in via permease (no H+) | Cu2+ [periplasm] → Cu2+ [cytosol] | several | - | - | -
Nickle (Ni+2) ABC transporter (periplasm) | ATP [cytosol] + H2O [cytosol] + Nickel [cytosol] → ADP [cytosol] + H+ [cytosol] + Phosphate [cytosol] + Nickel [periplasm] | several | 3.6.3.24 | K8O88_RS05940 | -
Nickel transport via ABC system (uptake, periplasm) | ATP [cytosol] + H2O [cytosol] + Nickel [periplasm] → ADP [cytosol] + H+ [cytosol] + Nickel [cytosol] + Phosphate [cytosol] | several | 3.6.3.24 | mgtA | -

Genes: K8O88_RS05940, K8O88_RS07110, hflX, K8O88_RS05910, trkA, mgtA, mgtE, K8O88_RS03490, WP_039849188.1